One subsystem of Prevotella_pallens_ATCC_700821 (opencobra/cobratoolbox), a genome-scale metabolic model of Prevotella pallens ATCC 700821: 7 reactions and 9 genes.

1. 4-amino-5-hydroxymethyl-2-methylpyrimidine synthetase
   H2O + 5-amino-1-(5-phospho-D-ribosyl)imidazole => phosphate + 4-Amino-5-hydroxymethyl-2-methylpyrimidine + glycolaldehyde + 0.5 O2  (cytosol)
   Genes: g.28900.CDS.169

2. hydroxymethylpyrimidine kinase (ATP), EC 2.7.1.49
   ATP + 4-Amino-5-hydroxymethyl-2-methylpyrimidine => H+ + ADP + 4-Amino-2-methyl-5-phosphomethylpyrimidine  (cytosol)
   Genes: 997353.4.peg.129 or 997353.4.peg.180

3. phosphomethylpyrimidine kinase, EC 2.7.4.7
   ATP + 4-Amino-2-methyl-5-phosphomethylpyrimidine => ADP + 2-Methyl-4-amino-5-hydroxymethylpyrimidine diphosphate  (cytosol)
   Genes: 997353.4.peg.129 or 997353.4.peg.180

4. thiamine-phosphate diphosphorylase, EC 2.5.1.3
   H+ + 2-Methyl-4-amino-5-hydroxymethylpyrimidine diphosphate + 4-Methyl-5-(2-phosphoethyl)-thiazole => Diphosphate + Thiamin monophosphate  (cytosol)
   Genes: 997353.4.peg.176 or 997353.4.peg.179 or 997353.4.peg.990

5. thiamine-phosphate kinase, EC 2.7.4.16
   ATP + Thiamin monophosphate => ADP + Thiamine diphosphate  (cytosol)
   Genes: g.28900.CDS.63

6. 4-amino-2-methyl-5-phosphomethylpyrimidine synthetase
   H2O + NAD+ + 5-amino-1-(5-phospho-D-ribosyl)imidazole => 3 H+ + NADH + 4-Amino-2-methyl-5-phosphomethylpyrimidine + 2 Formate  (cytosol)
   Genes: 997353.4.peg.178

7. Thiamin pyrophosphokinase (EC 2.7.6.2)
   ATP + Thiamin => H+ + AMP + Thiamine diphosphate  (cytosol)
   Genes: g.28900.CDS.1107

Genes: g.28900.CDS.169, 997353.4.peg.178, 997353.4.peg.129, 997353.4.peg.180, g.28900.CDS.1107, g.28900.CDS.63, 997353.4.peg.176, 997353.4.peg.179, 997353.4.peg.990

Subsystem: Thiamine metabolism